AGORA2 Bacillus cereus AH820: Vitamin B2 metabolism
Organism: Bacillus cereus AH820
13 reactions and 19 genes.

1. 3,4-Dihydroxy-2-butanone-4-phosphate synthase, EC 4.1.99.12
   D-ribulose 5-phosphate(2-) → 3,4-dihydroxy-2-butanone 4-phosphate + Formate + H+  (cytosol)
   Genes: 405535.8.4127_6.peg
   MetaNetX MNXR26412

2. riboflavin synthase, EC 2.5.1.9
   4-(1-D-Ribitylamino)-5-aminouracil + 3,4-dihydroxy-2-butanone 4-phosphate → 6,7-Dimethyl-8-(1-D-ribityl)lumazine + 2 H2O + phosphate  (cytosol)
   Genes: 405535.8.4128_8.peg
   MetaNetX MNXR82301

3. riboflavin synthase, EC 2.5.1.9
   2 6,7-Dimethyl-8-(1-D-ribityl)lumazine → 4-(1-D-Ribitylamino)-5-aminouracil + Riboflavin  (cytosol)
   Genes: 405535.8.4126_10.peg
   MetaNetX MNXR84099

4. Riboflavin Kinase, EC 2.7.1.26
   ATP + Riboflavin → ADP + FMN + H+  (cytosol)
   Genes: 405535.8.3808_19_17.peg
   KEGG R00549; MetaNetX MNXR103429

5. FMN Adenylyltransferase, EC 2.7.7.2
   ATP + FMN + H+ → FAD + Diphosphate  (cytosol)
   Genes: 405535.8.3808_19_17.peg
   Rhea 17240; KEGG R00161; MetaNetX MNXR95501

6. diaminohydroxyphosphoribosylaminopryrimidine deaminase (25drapp), EC 3.5.4.26
   2,5-Diamino-6-(ribosylamino)-4-(3H)-pyrimidinone 5-phosphate + H2O + H+ → 5-Amino-6-(5-phosphoribosylamino)uracil + Ammonium  (cytosol)
   Genes: 405535.8.4125_2_5.peg

7. 5-amino-6-(5-phosphoribosylamino)uracil reductase, EC 1.1.1.193
   5-Amino-6-(5-phosphoribosylamino)uracil + H+ + NADPH → 5-Amino-6-(5-phosphoribitylamino)uracil + NADP+  (cytosol)
   Genes: 405535.8.4125_2_5.peg
   MetaNetX MNXR745

8. pyrimidine phosphatase, EC 3.1.3.-
   5-Amino-6-(5-phosphoribitylamino)uracil + H2O → 4-(1-D-Ribitylamino)-5-aminouracil + phosphate  (cytosol)
   Genes: 405535.8.1188.peg
   MetaNetX MNXR4352

9. Ferroxidase, EC 1.16.3.1
   4 Fe2+ + 4 H+ + O2 → 4 Fe3+ + 2 H2O  (cytosol)
   Genes: BCAH820_RS10270 or BCAH820_RS25700
   MetaNetX MNXR2250

10. GTP cyclohydrolase II, EC 3.5.4.25
   GTP + 3 H2O → 2,5-Diamino-6-hydroxy-4-(5-phosphoribosylamino)-pyrimidine + Formate + 2 H+ + Diphosphate  (cytosol)
   Genes: 405535.8.4127_6.peg
   MetaNetX MNXR2835

11. diaminohydroxyphosphoribosylaminopyrimidine deaminase, EC 3.5.4.26
   2,5-Diamino-6-hydroxy-4-(5-phosphoribosylamino)-pyrimidine + H2O + H+ → 5-Amino-6-(5-phosphoribosylamino)uracil + Ammonium  (cytosol)
   Genes: BCAH820_RS20585 and BCAH820_RS20585
   MetaNetX MNXR82287

12. GTP diphosphokinase, EC 2.7.6.5
   ATP + GTP → AMP + Guanosine 3-diphosphate 5-triphosphate + H+  (cytosol)
   Genes: BCAH820_RS22335 or (WP_001209447.1 or BCAH820_RS12415 or WP_001262809.1 or WP_001081482.1 or BCAH820_RS22025 or BCAH820_RS06435 or WP_000456225.1)
   MetaNetX MNXR69192

13. 5-Nucleotidase (dTMP), EC 3.1.3.35, 3.1.3.5, 3.1.3.89
   H2O + NMN → phosphate + N-Ribosylnicotinamide  (cytosol)
   Genes: BCAH820_RS15810 or BCAH820_RS20540
   MetaNetX MNXR15016